Thiamine metabolism in Hungatella hathewayi
Subsystem of 154046.0 (lanl/friendlyNets), a genome-scale metabolic model of Hungatella hathewayi. It holds 8 reactions and 6 genes.
The model file names no subsystems; reactions are grouped by the subsystem or pathway that their identifiers have in BiGG, VMH, KEGG or MetaCyc, so a group may be only a fragment of its pathway.

- Toxopyrimidine + ATP → 4-Amino-5-phosphomethyl-2-methylpyrimidine + ADP + H+ in the cytosol. ATP:4-amino-5-hydroxymethyl-2-methylpyrimidine 5-phosphotransferase (EC 2.7.1.49), encoded by thiD.
- ATP + H+ + 4-Amino-5-phosphomethyl-2-methylpyrimidine → ADP + 4-Amino-2-methyl-5-diphosphomethylpyrimidine in the cytosol. ATP:4-amino-2-methyl-5-phosphomethylpyrimidine phosphotransferase (EC 2.7.4.7), encoded by thiD.
- 4-Methyl-5--2-phosphoethyl-thiazole + 4-Amino-2-methyl-5-diphosphomethylpyrimidine → Thiamine phosphate + PPi in the cytosol. 2-methyl-4-amino-5-hydroxymethylpyrimidine-diphosphate:4-methyl-5-(2-phosphoethyl)-thiazole 2-methyl-4-aminopyridine-5-methenyltransferase (EC 2.5.1.3), encoded by thiE.
- ATP + H+ + Thiamine phosphate → ADP + TPP in the cytosol. ATP:thiamin-phosphate phosphotransferase (EC 2.7.4.16), encoded by NQ487_RS02505.
- 2-(2-Carboxy-4-methylthiazol-5-yl)ethyl phosphate + 2 H+ + 4-Amino-2-methyl-5-diphosphomethylpyrimidine → CO2 + PPi + Thiamine phosphate in the cytosol. thiamine-phosphate diphosphorylase (EC 2.5.1.3), encoded by thiE.
- Thiamin + ATP → TPP + AMP + H+ in the cytosol. ATP:thiamine diphosphotransferase (EC 2.7.6.2), encoded by NQ487_RS15435.
- Pyruvate + H+ + Glyceraldehyde3-phosphate → CO2 + 1-deoxy-D-xylulose5-phosphate in the cytosol. 1-Deoxy-D-xylulose-5-phosphate pyruvate-lyase (carboxylating) (EC 2.2.1.7), encoded by dxs.
- 4-Methyl-5--2-hydroxyethyl-thiazole + ATP → ADP + H+ + 4-Methyl-5--2-phosphoethyl-thiazole in the cytosol. ATP:4-methyl-5-(2-hydroxyethyl)-thiazole 2-phosphotransferase (EC 2.7.1.50), encoded by thiM.

Genes: thiE, thiD, NQ487_RS15435, dxs, thiM, NQ487_RS02505